Pathway: Metabolic pathways - Enterobacter sp. 638 (part 7 of 9)
KEGG pathway ent01100
Organism: Enterobacter sp. 638 (Prokaryotes > Bacteria > Enterobacteria > Enterobacter)
The steps and any description are KEGG's general ones. This genome's genes are matched to them by orthology.

Further reactions
  Guanosine 3',5'-bis(diphosphate) <=> GDP. Guanosine 3',5'-bis(diphosphate) + H2O <=> GDP + Diphosphate (R00336, EC 3.1.7.2). Catalysed by GTP diphosphokinase / guanosine-3',5'-bis(diphosphate) 3'-diphosphatase: Ent638_0089.
  GDP <=> GTP. GTP + Pyruvate <=> GDP + Phosphoenolpyruvate (R00430, EC 2.7.1.40). Catalysed by pyruvate kinase: Ent638_1768, Ent638_2423.
  GTP <=> 3',5'-Cyclic GMP. GTP <=> 3',5'-Cyclic GMP + Diphosphate (R00434, EC 4.6.1.1). Catalysed by adenylate cyclase, class 1: Ent638_3986.
  GMP <=> Guanosine. ATP + Guanosine <=> ADP + GMP (R01228, EC 2.7.1.73). Catalysed by inosine kinase: Ent638_0956.
  Guanine <=> GMP. GMP + Diphosphate <=> Guanine + 5-Phospho-alpha-D-ribose 1-diphosphate (R01229, EC 2.4.2.22, 2.4.2.8). Catalysed by hypoxanthine phosphoribosyltransferase: Ent638_0673; xanthine phosphoribosyltransferase: Ent638_0764.
  Xanthine <=> Xanthosine 5'-phosphate. Xanthosine 5'-phosphate + Diphosphate <=> Xanthine + 5-Phospho-alpha-D-ribose 1-diphosphate (R02142, EC 2.4.2.22, 2.4.2.8). Catalysed by hypoxanthine phosphoribosyltransferase: Ent638_0673; xanthine phosphoribosyltransferase: Ent638_0764.
  Xanthosine 5'-phosphate <=> Xanthosine. Xanthosine 5'-phosphate + H2O <=> Xanthosine + Orthophosphate (R02719, EC 3.1.3.5). Catalysed by 5'-nucleotidase: Ent638_1190; 5'/3'-nucleotidase: Ent638_3215; 5'-nucleotidase / UDP-sugar diphosphatase: Ent638_0959.
  Xanthosine <=> Xanthine. Xanthosine + Orthophosphate <=> Xanthine + alpha-D-Ribose 1-phosphate (R02297, EC 2.4.2.1). Catalysed by purine-nucleoside phosphorylase: Ent638_2934; purine-nucleoside phosphorylase: Ent638_0544; purine/pyrimidine-nucleoside phosphorylase: Ent638_0862.
  dGTP <=> dGMP. dGTP + H2O <=> dGMP + Diphosphate (R01855, EC 3.6.1.-). Catalysed by XTP/dITP diphosphohydrolase: Ent638_3360.
  dGTP <=> Deoxyguanosine. dGTP + H2O <=> Deoxyguanosine + Triphosphate (R01856, EC 3.1.5.1). Catalysed by dGTPase: Ent638_0700.
  Deoxyguanosine <=> dGMP. dGMP + H2O <=> Deoxyguanosine + Orthophosphate (R01968, EC 3.1.3.5, 3.1.3.89). Catalysed by 5'-nucleotidase: Ent638_1190; 5'/3'-nucleotidase: Ent638_3215; 5'-deoxynucleotidase: Ent638_2835; 5'-nucleotidase / UDP-sugar diphosphatase: Ent638_0959.
  Deoxyguanosine <=> Guanine. Deoxyguanosine + Orthophosphate <=> Guanine + 2-Deoxy-D-ribose 1-phosphate (R01969, EC 2.4.2.1). Catalysed by purine-nucleoside phosphorylase: Ent638_2934; purine-nucleoside phosphorylase: Ent638_0544.
  GTP <=> dGTP. GTP + Formate <=> dGTP + CO2 + H2O (R11633, EC 1.1.98.6). Catalysed by ribonucleoside-triphosphate reductase (formate): Ent638_0437.
  Dihydrofolate <=> Folate. Dihydrofolate + NAD+ <=> Folate + NADH + H+ (R02235, EC 1.5.1.3). Catalysed by dihydrofolate reductase: Ent638_0597.
  Folate <=> Tetrahydrofolate. Tetrahydrofolate + 2 NAD+ <=> Folate + 2 NADH + 2 H+ (R00937, EC 1.5.1.3). Catalysed by dihydrofolate reductase: Ent638_0597.
  Tetrahydrofolate <=> 10-Formyltetrahydrofolate. 10-Formyltetrahydrofolate + H2O <=> Formate + Tetrahydrofolate (R00944, EC 3.5.1.10). Catalysed by formyltetrahydrofolate deformylase: Ent638_2311.
  Folinic acid <=> 5,10-Methenyltetrahydrofolate. ATP + Folinic acid + H+ <=> ADP + Orthophosphate + 5,10-Methenyltetrahydrofolate (R02301, EC 6.3.3.2). Catalysed by 5-formyltetrahydrofolate cyclo-ligase: Ent638_3331.
  Tetrahydrofolate <=> 10-Formyltetrahydrofolate. L-Methionyl-tRNA + 10-Formyltetrahydrofolate <=> Tetrahydrofolate + N-Formylmethionyl-tRNA (R03940, EC 2.1.2.9). Catalysed by methionyl-tRNA formyltransferase: Ent638_3719.
  Tetrahydrofolate <=> 5,10-Methenyltetrahydrofolate. 5'-Phosphoribosylglycinamide + 5,10-Methenyltetrahydrofolate + H2O <=> 5'-Phosphoribosyl-N-formylglycinamide + Tetrahydrofolate (R04326, EC 2.1.2.2). Catalysed by phosphoribosylglycinamide formyltransferase 1: Ent638_2989.
  Folate <=> Tetrahydrofolate. Tetrahydrofolate + 2 NADP+ <=> Folate + 2 NADPH + 2 H+ (R00940, EC 1.5.1.3). Catalysed by dihydrofolate reductase: Ent638_0597.
  Dihydrofolate <=> Folate. Dihydrofolate + NADP+ <=> Folate + NADPH + H+ (R02236, EC 1.5.1.3). Catalysed by dihydrofolate reductase: Ent638_0597.
  Thiosulfate <=> Sulfite. Thiosulfate + Cyanide ion <=> Sulfite + Thiocyanate (R01931, EC 2.8.1.1). Catalysed by thiosulfate/3-mercaptopyruvate sulfurtransferase: Ent638_3017; thiosulfate sulfurtransferase: Ent638_3834.
  P1,P4-Bis(5'-adenosyl)tetraphosphate <=> ADP. P1,P4-Bis(5'-adenosyl)tetraphosphate + H2O <=> 2 ADP (R00125, EC 3.6.1.41). Catalysed by bis(5'-nucleosyl)-tetraphosphatase (symmetrical): Ent638_0598.
  AMP <=> Adenine. AMP + H2O <=> Adenine + D-Ribose 5-phosphate (R00182, EC 3.2.2.4). Catalysed by AMP nucleosidase: Ent638_2572; pyrimidine/purine-5'-nucleotide nucleosidase: Ent638_3248.
  Adenosine <=> Adenine. Adenosine + Orthophosphate <=> Adenine + alpha-D-Ribose 1-phosphate (R01561, EC 2.4.2.1). Catalysed by purine-nucleoside phosphorylase: Ent638_2934; purine-nucleoside phosphorylase: Ent638_0544; purine-nucleoside/S-methyl-5'-thioadenosine phosphorylase / adenosine deaminase: Ent638_3073; purine/pyrimidine-nucleoside phosphorylase: Ent638_0862.
  AMP <=> Adenine. AMP + Diphosphate <=> Adenine + 5-Phospho-alpha-D-ribose 1-diphosphate (R00190, EC 2.4.2.7). Catalysed by adenine phosphoribosyltransferase: Ent638_0949.
  ATP <=> AMP. ATP + H2O <=> AMP + Diphosphate (R00087, EC 3.6.1.9). Catalysed by nucleoside triphosphate diphosphatase: Ent638_3235.
  ATP <=> 3',5'-Cyclic AMP. ATP <=> 3',5'-Cyclic AMP + Diphosphate (R00089, EC 4.6.1.1). Catalysed by adenylate cyclase, class 1: Ent638_3986.
  3',5'-Cyclic AMP <=> AMP. 3',5'-Cyclic AMP + H2O <=> AMP (R00191, EC 3.1.4.53). Catalysed by 3',5'-cyclic-AMP phosphodiesterase: Ent638_3445.
  dATP <=> dADP. dATP + Pyruvate <=> dADP + Phosphoenolpyruvate (R01138, EC 2.7.1.40). Catalysed by pyruvate kinase: Ent638_1768, Ent638_2423.
  dADP <=> dAMP. ATP + dAMP <=> ADP + dADP (R01547, EC 2.7.4.3). Catalysed by adenylate kinase: Ent638_0954.
  dAMP <=> Deoxyadenosine. dAMP + H2O <=> Deoxyadenosine + Orthophosphate (R02088, EC 3.1.3.5, 3.1.3.89). Catalysed by 5'-nucleotidase: Ent638_1190; 5'/3'-nucleotidase: Ent638_3215; 5'-deoxynucleotidase: Ent638_2835; 5'-nucleotidase / UDP-sugar diphosphatase: Ent638_0959.
  Deoxyadenosine <=> Deoxyinosine. Deoxyadenosine + H2O <=> Deoxyinosine + Ammonia (R02556, EC 3.5.4.4). Catalysed by adenosine deaminase: Ent638_1825.
  Deoxyadenosine <=> Adenine. Deoxyadenosine + Orthophosphate <=> Adenine + 2-Deoxy-D-ribose 1-phosphate (R02557, EC 2.4.2.1). Catalysed by purine-nucleoside phosphorylase: Ent638_2934; purine-nucleoside phosphorylase: Ent638_0544.
  ATP <=> dATP. ATP + Formate <=> dATP + CO2 + H2O (R11634, EC 1.1.98.6). Catalysed by ribonucleoside-triphosphate reductase (formate): Ent638_0437.
  Methanesulfonic acid <=> Sulfite. Methanesulfonic acid + Reduced FMN + Oxygen <=> FMN + Sulfite + H2O + Formaldehyde (R10206, EC 1.14.14.34, 1.14.14.5). Catalysed by FMN reductase: Ent638_1456; alkanesulfonate monooxygenase: Ent638_1454.
  Dimethyl sulfide <=> Dimethyl sulfoxide. Dimethyl sulfide + Menaquinone + H2O <=> Dimethyl sulfoxide + Menaquinol (R09501, EC 1.8.5.3). Catalysed by anaerobic dimethyl sulfoxide reductase subunit A: Ent638_1418; anaerobic dimethyl sulfoxide reductase subunit B: Ent638_1419; anaerobic dimethyl sulfoxide reductase subunit C: Ent638_1420.
  L-Methionine <=> L-Methionine S-oxide. L-Methionine + Thioredoxin disulfide + H2O <=> L-Methionine S-oxide + Thioredoxin (R02025, EC 1.8.4.14). Catalysed by L-methionine (R)-S-oxide reductase: Ent638_2402.
  Cob(I)yrinate a,c diamide <=> Adenosyl cobyrinate a,c diamide. Cob(I)yrinate a,c diamide + ATP <=> Adenosyl cobyrinate a,c diamide + Triphosphate (R05220, EC 2.5.1.17). Catalysed by cob(I)alamin adenosyltransferase: Ent638_2200.
  1-(5'-Phosphoribosyl)-5-amino-4-imidazolecarboxamide <=> 5-Amino-4-imidazolecarboxyamide. 1-(5'-Phosphoribosyl)-5-amino-4-imidazolecarboxamide + Diphosphate <=> 5-Amino-4-imidazolecarboxyamide + 5-Phospho-alpha-D-ribose 1-diphosphate (R04378, EC 2.4.2.7). Catalysed by adenine phosphoribosyltransferase: Ent638_0949.
  IMP <=> Inosine. ATP + Inosine <=> ADP + IMP (R01131, EC 2.7.1.73). Catalysed by inosine kinase: Ent638_0956.
  Hypoxanthine <=> Deoxyinosine. Deoxyinosine + Orthophosphate <=> Hypoxanthine + 2-Deoxy-D-ribose 1-phosphate (R02748, EC 2.4.2.1). Catalysed by purine-nucleoside phosphorylase: Ent638_2934; purine-nucleoside phosphorylase: Ent638_0544.
  IMP <=> Hypoxanthine. IMP + Diphosphate <=> Hypoxanthine + 5-Phospho-alpha-D-ribose 1-diphosphate (R01132, EC 2.4.2.8). Catalysed by hypoxanthine phosphoribosyltransferase: Ent638_0673.
  IMP <=> GMP. IMP + Ammonia + NADP+ <=> GMP + NADPH + H+ (R01134, EC 1.7.1.7). Catalysed by GMP reductase: Ent638_0649.
  Dimethylallyl diphosphate <=> tRNA containing 6-isopentenyladenosine. Dimethylallyl diphosphate + tRNA adenine <=> Diphosphate + tRNA containing 6-isopentenyladenosine (R01122, EC 2.5.1.75). Catalysed by tRNA dimethylallyltransferase: Ent638_0354.
  3-Methyl-2-oxobutanoic acid <=> L-Valine. L-Valine + Pyruvate <=> 3-Methyl-2-oxobutanoic acid + L-Alanine (R01215, EC 2.6.1.66). Catalysed by valine--pyruvate aminotransferase: Ent638_0149; alanine-synthesizing transaminase: Ent638_2834.
  2-Oxobutanoate <=> Propanoyl-CoA. 2-Oxobutanoate + CoA <=> Propanoyl-CoA + Formate (R06987, EC 2.3.1.54). Catalysed by formate C-acetyltransferase: Ent638_1423, Ent638_3561.
  alpha-D-Glucose <=> D-Fructose (R00878, EC 5.3.1.5). Catalysed by xylose isomerase: Ent638_0156.
  D-Fructose <=> D-Fructose 6-phosphate. ATP + D-Fructose <=> ADP + D-Fructose 6-phosphate (R00760, EC 2.7.1.4). Catalysed by fructokinase: Ent638_0864, Ent638_2019.
  D-Fructose 1-phosphate <=> Glycerone phosphate. D-Fructose 1-phosphate <=> Glycerone phosphate + D-Glyceraldehyde (R02568, EC 4.1.2.13). Catalysed by fructose-bisphosphate aldolase, class II: Ent638_0285, Ent638_3338; fructose-bisphosphate aldolase, class I: Ent638_2708.
  D-Fructose 1-phosphate <=> D-Fructose 1,6-bisphosphate. ATP + D-Fructose 1-phosphate <=> ADP + D-Fructose 1,6-bisphosphate (R13203, EC 2.7.1.56). Catalysed by 1-phosphofructokinase: Ent638_2762.
  D-Mannose <=> D-Mannose 6-phosphate. Protein N(pi)-phospho-L-histidine + D-Mannose <=> Protein histidine + D-Mannose 6-phosphate (R02630, EC 2.7.1.191). Catalysed by mannose PTS system EIIAB component: Ent638_2386; mannose PTS system EIIC component: Ent638_2387; mannose PTS system EIID component: Ent638_2388.
  D-Fructose <=> D-Fructose 1-phosphate. Protein N(pi)-phospho-L-histidine + D-Fructose <=> Protein histidine + D-Fructose 1-phosphate (R03232, EC 2.7.1.202). Catalysed by fructose PTS system EIIBC or EIIC component: Ent638_2761.
  alpha-D-Glucose <=> beta-D-Glucose (R01602, EC 5.1.3.3). Catalysed by aldose 1-epimerase: Ent638_1247.
  beta-D-Glucose <=> beta-D-Glucose 6-phosphate. ATP + beta-D-Glucose <=> ADP + beta-D-Glucose 6-phosphate (R01600, EC 2.7.1.2). Catalysed by glucokinase: Ent638_2921.
  alpha-D-Glucose 6-phosphate <=> alpha-D-Glucose. Protein N(pi)-phospho-L-histidine + D-Glucose <=> Protein histidine + alpha-D-Glucose 6-phosphate (R02738, EC 2.7.1.199). Catalysed by sugar PTS system EIIA component: Ent638_2945; glucose PTS system EIICB or EIICBA component: Ent638_1616; maltose/glucose PTS system EIICB component: Ent638_1827, Ent638_3015, Ent638_3231; glucose PTS system EIICBA or EIICB component: Ent638_0984.
  CTP <=> CMP. CTP + H2O <=> CMP + Diphosphate (R00515, EC 3.6.1.65, 3.6.1.9, 3.6.1.-). Catalysed by nucleoside triphosphate diphosphatase: Ent638_3235; nucleoside triphosphate pyrophosphatase: Ent638_3684; (d)CTP diphosphatase: Ent638_1687.
  CMP <=> Cytosine. CMP + H2O <=> Cytosine + D-Ribose 5-phosphate (R00510, EC 3.2.2.10). Catalysed by pyrimidine/purine-5'-nucleotide nucleosidase: Ent638_3248.
  CMP <=> Cytidine. CMP + H2O <=> Cytidine + Orthophosphate (R00511, EC 3.1.3.5, 3.1.3.-). Catalysed by 5'-nucleotidase: Ent638_1190; 5'/3'-nucleotidase: Ent638_3215; pyrimidine 5'-nucleotidase: Ent638_0533; 5'-nucleotidase / UDP-sugar diphosphatase: Ent638_0959.
  Cytidine <=> Uridine. Cytidine + H2O <=> Uridine + Ammonia (R01878, EC 3.5.4.5). Catalysed by cytidine deaminase: Ent638_2746.
  Uridine <=> Uracil. Uridine + H2O <=> Uracil + D-Ribose (R01080, EC 3.2.2.3, 3.2.2.8). Catalysed by pyrimidine-specific ribonucleoside hydrolase: Ent638_1178.
  Uracil <=> Cytosine. Cytosine + H2O <=> Uracil + Ammonia (R00974, EC 3.5.4.1). Catalysed by cytosine/creatinine deaminase: Ent638_3792.
  Cytidine <=> Cytosine. Cytidine + H2O <=> Cytosine + D-Ribose (R02137, EC 3.2.2.8). Catalysed by pyrimidine-specific ribonucleoside hydrolase: Ent638_1178.
  Cytidine <=> Cytosine. Cytidine + Orthophosphate <=> Cytosine + alpha-D-Ribose 1-phosphate (R02296, EC 2.4.2.2). Catalysed by purine/pyrimidine-nucleoside phosphorylase: Ent638_0862.
  CMP <=> Cytidine. ATP + Cytidine <=> ADP + CMP (R00513, EC 2.7.1.48). Catalysed by uridine kinase: Ent638_2680.
  CMP <=> Cytidine. UTP + Cytidine <=> UDP + CMP (R00516). Catalysed by uridine kinase: Ent638_2680.
  CMP <=> Cytidine. GTP + Cytidine <=> GDP + CMP (R00517, EC 2.7.1.48). Catalysed by uridine kinase: Ent638_2680.
  CMP <=> Cytidine. dATP + Cytidine <=> dADP + CMP (R01548). Catalysed by uridine kinase: Ent638_2680.
  CMP <=> Cytidine. dGTP + Cytidine <=> dGDP + CMP (R02091). Catalysed by uridine kinase: Ent638_2680.
  CMP <=> Cytidine. dCTP + Cytidine <=> dCDP + CMP (R02371). Catalysed by uridine kinase: Ent638_2680.
  CMP <=> Cytidine. dUTP + Cytidine <=> dUDP + CMP (R02372). Catalysed by uridine kinase: Ent638_2680.
  CDP <=> CMP. ATP + CMP <=> ADP + CDP (R00512, EC 2.7.4.25). Catalysed by CMP/dCMP kinase: Ent638_1429.
  dCTP <=> dCMP. dCTP + H2O <=> dCMP + Diphosphate (R01668, EC 3.6.1.65). Catalysed by (d)CTP diphosphatase: Ent638_1687.
  dCTP <=> dUTP. dCTP + H2O <=> dUTP + Ammonia (R02325, EC 3.5.4.13). Catalysed by dCTP deaminase: Ent638_2679.
  dUDP <=> dUMP. ATP + dUMP <=> ADP + dUDP (R02098, EC 2.7.4.9). Catalysed by dTMP kinase: Ent638_1613.
  dUTP <=> UTP. UTP + Formate <=> dUTP + CO2 + H2O (R11635, EC 1.1.98.6). Catalysed by ribonucleoside-triphosphate reductase (formate): Ent638_0437.
  CTP <=> dCTP. CTP + Formate <=> dCTP + CO2 + H2O (R11636, EC 1.1.98.6). Catalysed by ribonucleoside-triphosphate reductase (formate): Ent638_0437.
  L-Serine <=> D-Serine (R00589, EC 5.1.1.10). Catalysed by amino-acid racemase: Ent638_3286.
  D-Serine <=> Pyruvate. D-Serine <=> Pyruvate + Ammonia (R00221, EC 4.3.1.18). Catalysed by D-serine dehydratase: Ent638_0021.
  L-Serine <=> Dehydroalanine. L-Serine <=> Dehydroalanine + H2O (R00590, EC 4.3.1.17). Catalysed by L-serine dehydratase: Ent638_2383, Ent638_3250.
  L-Serine <=> L-Cysteine. L-Serine + Hydrogen sulfide <=> L-Cysteine + H2O (R00891, EC 4.2.1.22). Catalysed by cystathionine beta-synthase: Ent638_1770.
  L-Serine <=> 5,10-Methylenetetrahydromethanopterin. L-Serine + 5,6,7,8-Tetrahydromethanopterin <=> 5,10-Methylenetetrahydromethanopterin + Glycine + H2O (R09099, EC 2.1.2.1). Catalysed by glycine hydroxymethyltransferase: Ent638_3036.
  D-Glycerate <=> 2-Hydroxy-3-oxopropanoate. D-Glycerate + NAD+ <=> 2-Hydroxy-3-oxopropanoate + NADH + H+ (R01745, EC 1.1.1.60). Catalysed by 2-hydroxy-3-oxopropionate reductase: Ent638_3567.
  D-Glycerate <=> 2-Hydroxy-3-oxopropanoate. D-Glycerate + NADP+ <=> 2-Hydroxy-3-oxopropanoate + NADPH + H+ (R01747, EC 1.1.1.60). Catalysed by 2-hydroxy-3-oxopropionate reductase: Ent638_3567.
  Chitobiose <=> N-Acetyl-D-glucosamine. Chitobiose + H2O <=> 2 N-Acetyl-D-glucosamine (R00022, EC 3.2.1.52). Catalysed by beta-N-acetylhexosaminidase: Ent638_1622; hexosaminidase: Ent638_0442.
  Uroporphyrinogen I <=> Coproporphyrinogen I. Uroporphyrinogen I <=> Coproporphyrinogen I + 4 CO2 (R04972, EC 4.1.1.37). Catalysed by uroporphyrinogen decarboxylase: Ent638_0210.
  Heme <=> Heme O. Heme + H2O + trans,trans-Farnesyl diphosphate <=> Heme O + Diphosphate (R07411, EC 2.5.1.141). Catalysed by heme o synthase: Ent638_0895.
  Hydroxyproline <=> L-1-Pyrroline-3-hydroxy-5-carboxylate. Hydroxyproline + NAD+ <=> L-1-Pyrroline-3-hydroxy-5-carboxylate + NADH + H+ (R03291, EC 1.5.1.2). Catalysed by pyrroline-5-carboxylate reductase: Ent638_0857.
  Hydroxyproline <=> L-1-Pyrroline-3-hydroxy-5-carboxylate. Hydroxyproline + NADP+ <=> L-1-Pyrroline-3-hydroxy-5-carboxylate + NADPH + H+ (R03293, EC 1.5.1.2). Catalysed by pyrroline-5-carboxylate reductase: Ent638_0857.
  alpha-D-Ribose 1-phosphate <=> D-Ribose 5-phosphate (R01057, EC 5.4.2.2, 5.4.2.7). Catalysed by phosphoglucomutase: Ent638_1203; phosphopentomutase: Ent638_0543.
  UMP <=> UTP. UTP + H2O <=> UMP + Diphosphate (R00662, EC 3.6.1.9, 3.6.1.-). Catalysed by nucleoside triphosphate diphosphatase: Ent638_3235; nucleoside triphosphate pyrophosphatase: Ent638_3684; UTP pyrophosphatase: Ent638_3541.
  UMP <=> Uridine. UMP + H2O <=> Uridine + Orthophosphate (R00963, EC 3.1.3.5, 3.1.3.-). Catalysed by 5'-nucleotidase: Ent638_1190; 5'/3'-nucleotidase: Ent638_3215; pyrimidine 5'-nucleotidase: Ent638_0533; 5'-nucleotidase / UDP-sugar diphosphatase: Ent638_0959.
  UMP <=> Uracil. UMP + Diphosphate <=> Uracil + 5-Phospho-alpha-D-ribose 1-diphosphate (R00966, EC 2.4.2.9). Catalysed by uracil phosphoribosyltransferase: Ent638_2986.
  UMP <=> Uridine. UTP + Uridine <=> UDP + UMP (R00967). Catalysed by uridine kinase: Ent638_2680.
  UMP <=> Uridine. GTP + Uridine <=> GDP + UMP (R00968, EC 2.7.1.48). Catalysed by uridine kinase: Ent638_2680.
  UMP <=> Uridine. ITP + Uridine <=> IDP + UMP (R00970). Catalysed by uridine kinase: Ent638_2680.
  UMP <=> Uridine. dGTP + Uridine <=> dGDP + UMP (R01880). Catalysed by uridine kinase: Ent638_2680.
  UMP <=> Uridine. dTTP + Uridine <=> dTDP + UMP (R02097). Catalysed by uridine kinase: Ent638_2680.
  UMP <=> Uridine. dCTP + Uridine <=> dCDP + UMP (R02327). Catalysed by uridine kinase: Ent638_2680.
  UMP <=> Uridine. dUTP + Uridine <=> dUDP + UMP (R02332). Catalysed by uridine kinase: Ent638_2680.
  UMP <=> Uracil. UMP + H2O <=> Uracil + D-Ribose 5-phosphate (R12955, EC 3.2.2.10). Catalysed by pyrimidine/purine-5'-nucleotide nucleosidase: Ent638_3248.
  Riboflavin <=> FMN. FMN + H2O <=> Riboflavin + Orthophosphate (R00548, EC 3.1.3.102, 3.1.3.2). Catalysed by acid phosphatase (class B): Ent638_0259; FMN hydrolase / 5-amino-6-(5-phospho-D-ribitylamino)uracil phosphatase: Ent638_1335; FMN hydrolase / 5-amino-6-(5-phospho-D-ribitylamino)uracil phosphatase: Ent638_3980.
  Thiamin diphosphate <=> Thiamin monophosphate. Thiamin diphosphate + H2O <=> Thiamin monophosphate + Orthophosphate (R00615, EC 3.6.1.-). Catalysed by ribosome biogenesis GTPase / thiamine phosphate phosphatase: Ent638_0347.
  Thiamin diphosphate <=> Thiamin triphosphate. Thiamin diphosphate + ADP <=> Thiamin triphosphate + AMP (R11319, EC 2.7.4.3). Catalysed by adenylate kinase: Ent638_0954.
  Inositol 1-phosphate <=> myo-Inositol. Inositol 1-phosphate + H2O <=> myo-Inositol + Orthophosphate (R01185, EC 3.1.3.25). Catalysed by myo-inositol-1(or 4)-monophosphatase: Ent638_3030.
  Menaquinone <=> Menaquinol. Menaquinone + H+ + NADH <=> Menaquinol + NAD+ (R02964, EC 1.6.5.2). Catalysed by NAD(P)H dehydrogenase (quinone): Ent638_1516; NAD(P)H dehydrogenase (quinone): Ent638_0383.
  2-Polyprenyl-6-methoxyphenol <=> 2-Polyprenyl-6-methoxy-1,4-benzoquinone. 2-Polyprenyl-6-methoxyphenol + Oxygen <=> 2-Polyprenyl-6-methoxy-1,4-benzoquinone + H2O (R08773, EC 1.14.13.-). Catalysed by 2-octaprenyl-6-methoxyphenol hydroxylase: Ent638_3326.
  2-Polyprenyl-6-methoxy-1,4-benzoquinone <=> 2-Polyprenyl-3-methyl-6-methoxy-1,4-benzoquinone. 2-Polyprenyl-6-methoxy-1,4-benzoquinone + S-Adenosyl-L-methionine <=> 2-Polyprenyl-3-methyl-6-methoxy-1,4-benzoquinone + S-Adenosyl-L-homocysteine (R08774). Catalysed by demethylmenaquinone methyltransferase / 2-methoxy-6-polyprenyl-1,4-benzoquinol methylase: Ent638_3960.
  2-Polyprenyl-3-methyl-6-methoxy-1,4-benzoquinone <=> 2-Polyprenyl-3-methyl-5-hydroxy-6-methoxy-1,4-benzoquinone. 2-Polyprenyl-3-methyl-6-methoxy-1,4-benzoquinone + Reduced acceptor + Oxygen <=> 2-Polyprenyl-3-methyl-5-hydroxy-6-methoxy-1,4-benzoquinone + Acceptor + H2O (R08775, EC 1.14.13.-). Catalysed by 3-demethoxyubiquinol 3-hydroxylase: Ent638_1188.
  Links Ubiquinol and Ubiquinone. 2 Ubiquinol + Oxygen + 4 H+ <=> 2 Ubiquinone + 2 H2O + 4 H+ (R11325, EC 7.1.1.7). Catalysed by cytochrome bd ubiquinol oxidase subunit I: Ent638_1230, Ent638_2131, Ent638_3130; cytochrome bd ubiquinol oxidase subunit II: Ent638_1231, Ent638_2132, Ent638_3131.
  Links Ubiquinol and Ubiquinone. 2 Ubiquinol + Oxygen + 8 H+ <=> 2 Ubiquinone + 2 H2O + 8 H+ (R11335, EC 7.1.1.3). Catalysed by cytochrome o ubiquinol oxidase subunit II: Ent638_0899; cytochrome o ubiquinol oxidase subunit I: Ent638_0898.
  L-Homocysteine <=> L-Methionine. S-Methyl-L-methionine + L-Homocysteine <=> 2 L-Methionine (R11063, EC 2.1.1.10). Catalysed by homocysteine S-methyltransferase: Ent638_0828.
  meso-2,6-Diaminoheptanedioate <=> UDP-N-acetylmuramoyl-L-alanyl-gamma-D-glutamyl-meso-2,6-diaminopimelate. ATP + UDP-N-acetylmuramoyl-L-alanyl-D-glutamate + meso-2,6-Diaminoheptanedioate <=> ADP + Orthophosphate + UDP-N-acetylmuramoyl-L-alanyl-gamma-D-glutamyl-meso-2,6-diaminopimelate (R02788, EC 6.3.2.13). Catalysed by UDP-N-acetylmuramoyl-L-alanyl-D-glutamate--2,6-diaminopimelate ligase: Ent638_0631.
  UDP-N-acetylmuramoyl-L-alanyl-gamma-D-glutamyl-meso-2,6-diaminopimelate <=> UDP-N-acetylmuramoyl-L-alanyl-D-glutamyl-6-carboxy-L-lysyl-D-alanyl-D-alanine. ATP + UDP-N-acetylmuramoyl-L-alanyl-gamma-D-glutamyl-meso-2,6-diaminopimelate + D-Alanyl-D-alanine <=> ADP + Orthophosphate + UDP-N-acetylmuramoyl-L-alanyl-D-glutamyl-6-carboxy-L-lysyl-D-alanyl-D-alanine (R04617, EC 6.3.2.10). Catalysed by UDP-N-acetylmuramoyl-tripeptide--D-alanyl-D-alanine ligase: Ent638_0632.
  UDP-N-acetylmuramoyl-L-alanyl-D-glutamyl-6-carboxy-L-lysyl-D-alanyl-D-alanine <=> Undecaprenyl-diphospho-N-acetylmuramoyl-L-alanyl-D-glutamyl-meso-2,6-diaminopimeloyl-D-alanyl-D-alanine. UDP-N-acetylmuramoyl-L-alanyl-D-glutamyl-6-carboxy-L-lysyl-D-alanyl-D-alanine + di-trans,poly-cis-Undecaprenyl phosphate <=> UMP + Undecaprenyl-diphospho-N-acetylmuramoyl-L-alanyl-D-glutamyl-meso-2,6-diaminopimeloyl-D-alanyl-D-alanine (R05630, EC 2.7.8.13). Catalysed by phospho-N-acetylmuramoyl-pentapeptide-transferase: Ent638_0633.
  Undecaprenyl-diphospho-N-acetylmuramoyl-L-alanyl-D-glutamyl-meso-2,6-diaminopimeloyl-D-alanyl-D-alanine <=> Undecaprenyl-diphospho-N-acetylmuramoyl-(N-acetylglucosamine)-L-alanyl-D-glutamyl-meso-2,6-diaminopimeloyl-D-alanyl-D-alanine. Undecaprenyl-diphospho-N-acetylmuramoyl-L-alanyl-D-glutamyl-meso-2,6-diaminopimeloyl-D-alanyl-D-alanine + UDP-N-acetyl-alpha-D-glucosamine <=> Undecaprenyl-diphospho-N-acetylmuramoyl-(N-acetylglucosamine)-L-alanyl-D-glutamyl-meso-2,6-diaminopimeloyl-D-alanyl-D-alanine + UDP (R05032, EC 2.4.1.227). Catalysed by UDP-N-acetylglucosamine--N-acetylmuramyl-(pentapeptide) pyrophosphoryl-undecaprenol N-acetylglucosamine transferase: Ent638_0636.
  UDP-glucose <=> D-Glucose 1-phosphate. UDP-glucose + H2O <=> UMP + D-Glucose 1-phosphate (R00287, EC 3.6.1.9). Catalysed by nucleoside triphosphate diphosphatase: Ent638_3235.
  Sucrose <=> D-Glucose + D-Fructose. Sucrose + H2O <=> D-Fructose + D-Glucose (R00801, EC 3.2.1.20, 3.2.1.26). Catalysed by alpha-glucosidase: Ent638_0871, Ent638_1312; beta-fructofuranosidase: Ent638_2022.
  alpha,alpha-Trehalose <=> D-Glucose. alpha,alpha-Trehalose + H2O <=> 2 D-Glucose (R00010, EC 3.2.1.28). Catalysed by alpha,alpha-trehalase: Ent638_2355, Ent638_3914.
  UDP-glucose <=> alpha,alpha'-Trehalose 6-phosphate. UDP-glucose + alpha-D-Glucose 6-phosphate <=> UDP + alpha,alpha'-Trehalose 6-phosphate (R02737, EC 2.4.1.15). Catalysed by trehalose 6-phosphate synthase: Ent638_2472.
  alpha,alpha'-Trehalose 6-phosphate <=> D-Glucose. H2O + alpha,alpha'-Trehalose 6-phosphate <=> D-Glucose + D-Glucose 6-phosphate (R00837, EC 3.2.1.122, 3.2.1.93). Catalysed by trehalose-6-phosphate hydrolase: Ent638_0438; maltose-6'-phosphate glucosidase: Ent638_0018, Ent638_3016.
  alpha,alpha'-Trehalose 6-phosphate <=> alpha,alpha-Trehalose. alpha,alpha'-Trehalose 6-phosphate + H2O <=> alpha,alpha-Trehalose + Orthophosphate (R02778, EC 3.1.3.12). Catalysed by trehalose 6-phosphate phosphatase: Ent638_2473.
  UDP-glucose <=> Cellulose. UDP-glucose + Cellulose <=> UDP + Cellulose (R02889, EC 2.4.1.12). Catalysed by cellulose synthase (UDP-forming): Ent638_3930, Ent638_3940.
  Cellobiose <=> D-Glucose. Cellobiose + H2O <=> 2 D-Glucose (R00306, EC 3.2.1.21). Catalysed by beta-glucosidase: Ent638_2731; beta-glucosidase: Ent638_3281.
  Cellodextrin <=> Cellobiose. Cellodextrin + (n-2) H2O <=> (n-2) D-Glucose + Cellobiose (R02887, EC 3.2.1.21). Catalysed by beta-glucosidase: Ent638_2731; beta-glucosidase: Ent638_3281.
  beta-D-Glucoside <=> D-Glucose. beta-D-Glucoside + H2O <=> D-Glucose + ROH (R03527, EC 3.2.1.21). Catalysed by beta-glucosidase: Ent638_2731; beta-glucosidase: Ent638_3281.
  D-Glucarate <=> 5-Dehydro-4-deoxy-D-glucarate. D-Glucarate <=> 5-Dehydro-4-deoxy-D-glucarate + H2O (R02752, EC 4.2.1.40). Catalysed by glucarate dehydratase: Ent638_3240.
  5-Dehydro-4-deoxy-D-glucarate <=> 2-Hydroxy-3-oxopropanoate. 5-Dehydro-4-deoxy-D-glucarate <=> Pyruvate + 2-Hydroxy-3-oxopropanoate (R02754, EC 4.1.2.20). Catalysed by 2-dehydro-3-deoxyglucarate aldolase: Ent638_3568.
  D-Glucarate <=> 2-Dehydro-3-deoxy-D-glucarate. D-Glucarate <=> 2-Dehydro-3-deoxy-D-glucarate + H2O (R08056, EC 4.2.1.40). Catalysed by glucarate dehydratase: Ent638_3240.
  L-Gulonate <=> D-Fructuronate. L-Gulonate + NAD+ <=> D-Fructuronate + NADH + H+ (R10848, EC 1.1.1.380). Catalysed by L-gulonate 5-dehydrogenase: Ent638_1933.
  L-Xylulose <=> L-Xylulose 1-phosphate. ATP + L-Xylulose <=> ADP + L-Xylulose 1-phosphate (R01902, EC 2.7.1.5). Catalysed by rhamnulokinase: Ent638_4067.
  L-Xylulose 1-phosphate <=> Glycolaldehyde. L-Xylulose 1-phosphate <=> Glycerone phosphate + Glycolaldehyde (R01785, EC 4.1.2.19). Catalysed by rhamnulose-1-phosphate aldolase: Ent638_4069.
  L-Arabinose <=> L-Ribulose (R01761, EC 5.3.1.4). Catalysed by L-arabinose isomerase: Ent638_0609.
  O-Succinyl-L-homoserine <=> 2-Oxobutanoate. O-Succinyl-L-homoserine + H2O <=> 2-Oxobutanoate + Succinate + Ammonia (R00999, EC 2.5.1.48). Catalysed by cystathionine gamma-synthase: Ent638_4035.
  O-Succinyl-L-homoserine <=> L-Homocysteine. O-Succinyl-L-homoserine + Hydrogen sulfide <=> L-Homocysteine + Succinate (R01288, EC 2.5.1.48). Catalysed by cystathionine gamma-synthase: Ent638_4035.
  Indolepyruvate <=> Indole-3-acetaldehyde. Indolepyruvate <=> Indole-3-acetaldehyde + CO2 (R01974, EC 4.1.1.74). Catalysed by indolepyruvate decarboxylase: Ent638_2923.
  3-Hydroxyanthranilate <=> Cinnavalininate. 2 3-Hydroxyanthranilate + 4 Oxygen <=> Cinnavalininate + 2 Superoxide + 2 Hydrogen peroxide + 2 H+ (R02670, EC 1.11.1.21, 1.11.1.6). Catalysed by catalase: Ent638_1712; catalase-peroxidase: Ent638_4032.
  Nicotinate D-ribonucleotide <=> Nicotinate. Nicotinate D-ribonucleotide + Diphosphate + ADP + Orthophosphate <=> Nicotinate + 5-Phospho-alpha-D-ribose 1-diphosphate + ATP + H2O + H+ (R01724, EC 6.3.4.21). Catalysed by nicotinate phosphoribosyltransferase: Ent638_1450.
  Nicotinate <=> Nicotinamide. Nicotinamide + H2O <=> Nicotinate + Ammonia (R01268, EC 3.5.1.19). Catalysed by nicotinamidase/pyrazinamidase: Ent638_1679.
  Nicotinate D-ribonucleotide <=> Deamino-NAD+. Deamino-NAD+ + H2O <=> AMP + Nicotinate D-ribonucleotide (R03004, EC 3.6.1.22, 3.6.1.9). Catalysed by NAD+ diphosphatase: Ent638_0209; nucleoside triphosphate diphosphatase: Ent638_3235.
  Nicotinate D-ribonucleotide <=> Nicotinate D-ribonucleoside. Nicotinate D-ribonucleotide + H2O <=> Nicotinate D-ribonucleoside + Orthophosphate (R03346, EC 3.1.3.5). Catalysed by 5'-nucleotidase: Ent638_1190; 5'/3'-nucleotidase: Ent638_3215; 5'-nucleotidase / UDP-sugar diphosphatase: Ent638_0959.
  Nicotinate D-ribonucleoside <=> Nicotinate. Nicotinate D-ribonucleoside + Orthophosphate <=> Nicotinate + alpha-D-Ribose 1-phosphate + H+ (R02295, EC 2.4.2.1). Catalysed by purine-nucleoside phosphorylase: Ent638_2934; purine-nucleoside phosphorylase: Ent638_0544.
  NAD+ <=> NADP+. ATP + NAD+ <=> ADP + NADP+ (R00104, EC 2.7.1.23). Catalysed by NAD+ kinase: Ent638_3095.
  NAD+ <=> NADP+. NADPH + NAD+ <=> NADP+ + NADH (R00112, EC 1.6.1.1). Catalysed by NAD(P) transhydrogenase: Ent638_4024.
